Cardiolipin Biosynthesis CL(i-12:0/16:0/i-16:0/21:0) (SMP0686157)

Organism: Rattus norvegicus
Category: Metabolite Pathway / Metabolic
Propagated by homology from SMP0235294

Summary:
Cardiolipin (CL) is an important component of the inner mitochondrial membrane where it constitutes about 20% of the total lipid composition. It is essential for the optimal function of numerous enzymes that are involved in mitochondrial energy metabolism (Wikipedia). Cardiolipin biosynthesis occurs mainly in the mitochondria, but there also exists an alternative synthesis route for CDP-diacylglycerol that takes place in the endoplasmic reticulum. This second route may supplement this pathway. All membrane-localized enzymes are coloured dark green in the image. First, dihydroxyacetone phosphate (or glycerone phosphate) from glycolysis is used by the cytosolic enzyme glycerol-3-phosphate dehydrogenase [NAD(+)] to synthesize sn-glycerol 3-phosphate. Second, the mitochondrial outer membrane enzyme glycerol-3-phosphate acyltransferase esterifies an acyl-group to the sn-1 position of sn-glycerol 3-phosphate to form 1-acyl-sn-glycerol 3-phosphate (lysophosphatidic acid or LPA). Third, the enzyme 1-acyl-sn-glycerol-3-phosphate acyltransferase converts LPA into phosphatidic acid (PA or 1,2-diacyl-sn-glycerol 3-phosphate) by esterifying an acyl-group to the sn-2 position of the glycerol backbone. PA is then transferred to the inner mitochondrial membrane to continue cardiolipin synthesis. Fourth, magnesium-dependent phosphatidate cytidylyltransferase catalyzes the conversion of PA into CDP-diacylglycerol. Fifth, CDP-diacylglycerol--glycerol-3-phosphate 3-phosphatidyltransferase synthesizes phosphatidylglycerophosphate (PGP). Sixth, phosphatidylglycerophosphatase and protein-tyrosine phosphatase dephosphorylates PGP to form phosphatidylglycerol (PG). Last, cardiolipin synthase catalyzes the synthesis of cardiolipin by transferring a phosphatidyl group from a second CDP-diacylglycerol to PG. It requires a divalent metal cation cofactor.

References:
PMID 15057822, PMID 22673903, PMID 15489334, PMID 15632090